Pathway: Sulfur metabolism - Mycobacterium tuberculosis KZN 605
KEGG pathway mtz00920
Organism: Mycobacterium tuberculosis KZN 605 (Prokaryotes > Bacteria > Actinomycetota > Mycobacterium)
Derived from the reference map by orthology, which does not show that the pathway is active here.
Class: Metabolism > Energy metabolism

Sulfur is an essential element for life and the metabolism of organic sulfur compounds plays an important role in the global sulfur cycle. Sulfur occurs in various oxidation states ranging from +6 in sulfate to -2 in sulfide (H2S). Sulfate reduction can occur in both an energy consuming assimilatory pathway and an energy producing dissimilatory pathway. The assimilatory pathway, which is found in a wide range of organisms, produces reduced sulfur compounds for the biosynthesis of S-containing amino acids and does not lead to direct excretion of sulfide. In the dissimilatory pathway, which is restricted to obligatory anaerobic bacterial and archaeal lineages, sulfate (or sulfur) is the terminal electron acceptor of the respiratory chain producing large quantities of inorganic sulfide. Both pathways start from the activation of sulfate by reaction with ATP to form adenylyl sulfate (APS). In the assimilatory pathway APS is converted to 3'-phosphoadenylyl sulfate (PAPS) and then reduced to sulfite, and sulfite is further reduced to sulfide by the assimilatory sulfite reductase. In the dissimilatory pathway APS is directly reduced to sulfite, and sulfite is further reduced to sulfide by the dissimilatory sulfite reductase. The capacity for oxidation of sulfur is quite widespread among bacteria and archaea, comprising phototrophs and chemolithoautotrophs. The SOX (sulfur-oxidation) system is a well-known sulfur oxidation pathway and is found in both photosynthetic and non-photosynthetic sulfur-oxidizing bacteria. Green sulfur bacteria and purple sulfur bacteria carry out anoxygenic photosynthesis with reduced sulfur compounds such as sulfide and elemental sulfur, as well as thiosulfate (in some species with the SOX system), as the electron donor for photoautotrophic growth. In some chemolithoautotrophic sulfur oxidizers (such as Thiobacillus denitrificans), it has been suggested that dissimilatory sulfur reduction enzymes operate in the reverse direction, forming a sulfur oxidation pathway from sulfite to APS and then to sulfate.

Assimilatory sulfate reduction, sulfate => H2S (module M00176, complete in this genome)
1) Sulfate <=> Adenylyl sulfate. ATP + Sulfate <=> Diphosphate + Adenylyl sulfate (R00529, EC 2.7.7.4). Catalysed by bifunctional enzyme CysN/CysC: TBXG_002675; sulfate adenylyltransferase subunit 2: TBXG_002676.
2) Adenylyl sulfate => 3'-Phosphoadenylyl sulfate. ATP + Adenylyl sulfate <=> ADP + 3'-Phosphoadenylyl sulfate (R00509, EC 2.7.1.25). Catalysed by bifunctional enzyme CysN/CysC: TBXG_002675.
3) 3'-Phosphoadenylyl sulfate => Sulfite. Thioredoxin + 3'-Phosphoadenylyl sulfate <=> Thioredoxin disulfide + Sulfite + Adenosine 3',5'-bisphosphate (R02021, EC 1.8.4.8). Catalysed by phosphoadenosine phosphosulfate reductase: TBXG_001569.
4) Sulfite <=> Hydrogen sulfide. Hydrogen sulfide + 6 Oxidized ferredoxin + 3 H2O <=> Sulfite + 6 Reduced ferredoxin + 6 H+ (R00859, EC 1.8.7.1). Catalysed by sulfite reductase (ferredoxin): TBXG_001570.

Cysteine biosynthesis, serine => cysteine (module M00021, complete in this genome)
1) L-Serine => O-Acetyl-L-serine. L-Serine + Acetyl-CoA <=> O-Acetyl-L-serine + CoA (R00586, EC 2.3.1.30). Catalysed by serine O-acetyltransferase: TBXG_001628.
2) O-Acetyl-L-serine + Hydrogen sulfide => L-Cysteine. O-Acetyl-L-serine + Hydrogen sulfide <=> L-Cysteine + Acetate (R00897, EC 2.5.1.47). Catalysed by cysteine synthase: TBXG_003697.

Further reactions
* 3'-Phosphoadenylyl sulfate => Adenylyl sulfate. 3'-Phosphoadenylyl sulfate + H2O <=> Adenylyl sulfate + Orthophosphate (R00508, EC 3.1.3.7). Catalysed by 3'(2'), 5'-bisphosphate nucleotidase: TBXG_001833; bifunctional oligoribonuclease and PAP phosphatase NrnA: TBXG_001125.
* O-Succinyl-L-homoserine + Hydrogen sulfide => Succinate + L-Homocysteine. O-Succinyl-L-homoserine + Hydrogen sulfide <=> L-Homocysteine + Succinate (R01288, EC 2.5.1.48, 2.5.1.-). Catalysed by cystathionine gamma-synthase: TBXG_002888; O-succinylhomoserine sulfhydrylase: TBXG_000389.
* Hydrogen sulfide => Polysulfide. n Hydrogen sulfide + n Quinone <=> Polysulfide + n Hydroquinone (R10152, EC 1.8.5.4). Catalysed by sulfide:quinone oxidoreductase: TBXG_000333.
* Methanethiol => Dimethyl sulfide. S-Adenosyl-L-methionine + Methanethiol <=> S-Adenosyl-L-homocysteine + Dimethyl sulfide (R11546, EC 2.1.1.334). Catalysed by methanethiol S-methyltransferase: TBXG_003266.
* Thiosulfate => Sulfite. Thiosulfate + Cyanide ion <=> Sulfite + Thiocyanate (R01931, EC 2.8.1.1). Catalysed by thiosulfate/3-mercaptopyruvate sulfurtransferase: TBXG_001675, TBXG_003139, TBXG_003311, TBXG_000822.
* L-Homoserine => O-Succinyl-L-homoserine. Succinyl-CoA + L-Homoserine <=> CoA + O-Succinyl-L-homoserine (R01777, EC 2.3.1.46). Catalysed by homoserine O-acetyltransferase/O-succinyltransferase: TBXG_003370.

Other genes on the map
* TBXG_001561: sulfate-binding lipoprotein subI [K23163]
* TBXG_001562: sulfate-transport membrane protein ABC transporter cysT [K02046]
* TBXG_001563: sulfate-transport membrane protein ABC transporter cysW [K02047]
* TBXG_001564: sulfate-transport ATP-binding protein ABC transporter cysA1 [K02045; EC 7.3.2.3]

Modules complete in this genome
* Cysteine biosynthesis, serine => cysteine (M00021)
* Assimilatory sulfate reduction, sulfate => H2S (M00176)
